sve_target_model_sco (kaist-sbml/gem): Biosynthesis of unsaturated fatty acids
Organism: an organism or community that the file does not name
5 reactions and 3 genes.

1. rxn07743 (R07953)
   Coenzyme A + (6Z,9Z,12Z,15Z,18Z)-3-Oxotetracosapenta-6,9,12,15,18-enoyl-CoA <-> (4Z,7Z,10Z,13Z,16Z)-Docosapentaenoyl-CoA + Acetyl-CoA  (cytoplasm)
   Genes: SVEN_RS09860

2. rxn07727 (R07937)
   Coenzyme A + (6Z,9Z,12Z,15Z,18Z,21Z)-3-Oxotetracosahexa-6,9,12,15,18,21-enoyl-CoA <-> Acetyl-CoA + (4Z,7Z,10Z,13Z,16Z,19Z)-Docosahexaenoyl-CoA  (cytoplasm)
   Genes: SVEN_RS09860

3. steroyl-CoA,hydrogen-donor:oxygen oxidoreductase (R02222)
   2 Ferrocytochrome + O2 + 2 H+ + Stearoyl-CoA (n-C18:0CoA) <-> 2 Ferricytochrome + 2 H2O + Octadecenoyl-CoA (n-C18:1CoA)  (cytoplasm)
   Genes: SVEN_RS14610

4. Linoleoyl-CoA, hydrogen-donor:oxygen oxidoreductase (R03814)
   A + 2 H2O + gamma-linolenoyl-CoA(4-) <-> O2 + linoleoyl-CoA(4-) + Reduced  (cytoplasm)
   Genes: SVEN_RS35940

5. rxn07723 (R07933)
   O2 + α-linolenoyl-CoA + Reduced <-> A + 2 H2O + (6Z,9Z,12Z,15Z)-octadecatetraenoyl-CoA  (cytoplasm)
   Genes: SVEN_RS35940

Genes: SVEN_RS35940, SVEN_RS09860, SVEN_RS14610